One subsystem of No description (dengxiao01/model_contorl), a genome-scale metabolic model of Thermodesulfovibrio yellowstonii DSM 11347: 4 reactions and 3 genes.
The model file names no subsystems; reactions are grouped by the subsystem or pathway that their identifiers have in BiGG, VMH, KEGG or MetaCyc, so a group may be only a fragment of its pathway.

- 2-formamido-N(1)-(5-O-phospho-beta-D-ribosyl)acetamidine + ATP <=> 5-amino-1-(5-phospho-beta-D-ribosyl)imidazole + H(+) + ADP + phosphate in the generic compartment 1. mnxr108734 (EC 6.3.3.1), encoded by purM;THEYE_A0887. Rhea 23032, 23033; KEGG R04208; MetaNetX MNXR108734.
- IMP + H2O <=> 5-formamido-1-(5-phospho-D-ribosyl)imidazole-4-carboxamide in the generic compartment 1. mnxr188247 (EC 2.1.2.3, 3.5.4.10), encoded by purH;THEYE_A1243. Rhea 18445, 18446; KEGG R01127; MetaNetX MNXR188247.
- (6S)-10-formyltetrahydrofolate + 5-amino-1-(5-phospho-beta-D-ribosyl)imidazole-4-carboxamide <=> (6S)-5,6,7,8-tetrahydrofolate + 5-formamido-1-(5-phospho-D-ribosyl)imidazole-4-carboxamide in the generic compartment 1. mnxr190625 (EC 2.1.2.3), encoded by purH;THEYE_A1243. Rhea 22192, 22193; KEGG R04560; MetaNetX MNXR190625.
- IMP + GTP + L-aspartate + 2 H(+) <=> GDP + N6-(1,2-Dicarboxyethyl)-AMP + phosphate in the generic compartment 1. mnxr192666 (EC 6.3.4.4), encoded by purA;THEYE_A0938. Rhea 15753, 15754; KEGG R01135; MetaNetX MNXR192666.

Genes: purM;THEYE_A0887, purH;THEYE_A1243, purA;THEYE_A0938

Subsystem: Purine and Pyrimidine Biosynthesis